One subsystem of The Consensus Genome-Scale Metabolic Model of Yeast (hongzhonglu/digital_cell_course), a genome-scale metabolic model of Saccharomyces cerevisiae S288C: 22 reactions and 11 genes.

1. myo-inositol-1-phosphate synthase, EC 5.5.1.4
   D-glucose 6-phosphate => 1D-myo-inositol 1-phosphate  (cytoplasm)
   Genes: INO1 [YJL153C]

2. myo-inositol 1-phosphatase, EC 3.1.3.25
   1D-myo-inositol 1-phosphate + H2O => myo-inositol + phosphate  (cytoplasm)
   Genes: INM2 [YDR287W] or INM1 [YHR046C]
   Evidence: PMID 10844654

3. PI synthase (1-16:1, 2-16:1), ER membrane, EC 2.7.8.11
   CDP-diacylglycerol (1-16:1, 2-16:1) + myo-inositol => 2 H+ + CMP + 1-phosphatidyl-1D-myo-inositol (1-16:1, 2-16:1)  (endoplasmic reticulum membrane)
   Genes: PIS1 [YPR113W]
   Evidence: PMID 22345606
   Note: model.S(1281,1147) curated (PR #222)

4. PI synthase (1-18:1, 2-16:1), ER membrane, EC 2.7.8.11
   CDP-diacylglycerol (1-18:1, 2-16:1) + myo-inositol => 2 H+ + CMP + 1-phosphatidyl-1D-myo-inositol (1-18:1, 2-16:1)  (endoplasmic reticulum membrane)
   Genes: PIS1 [YPR113W]
   Evidence: PMID 22345606
   Note: model.S(1281,1149) curated (PR #222)

5. PI 4-P 5-kinase (1-16:0, 2-16:1), nucleus, EC 2.7.1.68
   ATP + H+ + 1-phosphatidyl-1D-myo-inositol 4-phosphate (1-16:0, 2-16:1) => ADP + 1-phosphatidyl-1D-myo-inositol 4,5-bisphosphate (1-16:0, 2-16:1)  (nucleus)
   Genes: MSS4 [YDR208W]
   Evidence: PMID 22345606
   Note: model.S(607,1544) curated (PR #222)

6. PI 4-P 5-kinase (1-16:1, 2-16:1), nucleus, EC 2.7.1.68
   ATP + H+ + 1-phosphatidyl-1D-myo-inositol 4-phosphate (1-16:1, 2-16:1) => ADP + 1-phosphatidyl-1D-myo-inositol 4,5-bisphosphate (1-16:1, 2-16:1)  (nucleus)
   Genes: MSS4 [YDR208W]
   Evidence: PMID 22345606
   Note: model.S(607,1545) curated (PR #222)

7. PI 4-P 5-kinase (1-18:0, 2-16:1), nucleus, EC 2.7.1.68
   ATP + H+ + 1-phosphatidyl-1D-myo-inositol 4-phosphate (1-18:0, 2-16:1) => ADP + 1-phosphatidyl-1D-myo-inositol 4,5-bisphosphate (1-18:0, 2-16:1)  (nucleus)
   Genes: MSS4 [YDR208W]
   Evidence: PMID 22345606
   Note: model.S(607,1546) curated (PR #222)

8. PI 4-P 5-kinase (1-18:1, 2-16:1), nucleus, EC 2.7.1.68
   ATP + H+ + 1-phosphatidyl-1D-myo-inositol 4-phosphate (1-18:1, 2-16:1) => ADP + 1-phosphatidyl-1D-myo-inositol 4,5-bisphosphate (1-18:1, 2-16:1)  (nucleus)
   Genes: MSS4 [YDR208W]
   Evidence: PMID 22345606
   Note: model.S(607,1547) curated (PR #222)

9. PI 4-P 5-kinase (1-16:0, 2-18:1), nucleus, EC 2.7.1.68
   ATP + H+ + 1-phosphatidyl-1D-myo-inositol 4-phosphate (1-16:0, 2-18:1) => ADP + 1-phosphatidyl-1D-myo-inositol 4,5-bisphosphate (1-16:0, 2-18:1)  (nucleus)
   Genes: MSS4 [YDR208W]
   Evidence: PMID 22345606
   Note: model.S(607,1548) curated (PR #222)

10. PI 4-P 5-kinase (1-16:1, 2-18:1), nucleus, EC 2.7.1.68
   ATP + H+ + 1-phosphatidyl-1D-myo-inositol 4-phosphate (1-16:1, 2-18:1) => ADP + 1-phosphatidyl-1D-myo-inositol 4,5-bisphosphate (1-16:1, 2-18:1)  (nucleus)
   Genes: MSS4 [YDR208W]
   Evidence: PMID 22345606
   Note: model.S(607,1549) curated (PR #222)

11. PI 4-P 5-kinase (1-18:0, 2-18:1), nucleus, EC 2.7.1.68
   ATP + H+ + 1-phosphatidyl-1D-myo-inositol 4-phosphate (1-18:0, 2-18:1) => ADP + 1-phosphatidyl-1D-myo-inositol 4,5-bisphosphate (1-18:0, 2-18:1)  (nucleus)
   Genes: MSS4 [YDR208W]
   Evidence: PMID 22345606
   Note: model.S(607,1550) curated (PR #222)

12. PI 4-P 5-kinase (1-18:1, 2-18:1), nucleus, EC 2.7.1.68
   ATP + H+ + 1-phosphatidyl-1D-myo-inositol 4-phosphate (1-18:1, 2-18:1) => ADP + 1-phosphatidyl-1D-myo-inositol 4,5-bisphosphate (1-18:1, 2-18:1)  (nucleus)
   Genes: MSS4 [YDR208W]
   Evidence: PMID 22345606
   Note: model.S(607,1551) curated (PR #222)

13. PI 4-P 5-kinase (1-16:0, 2-16:1), cell envelope, EC 2.7.1.68
   H+ + ATP + 1-phosphatidyl-1D-myo-inositol 4-phosphate (1-16:0, 2-16:1) => ADP + 1-phosphatidyl-1D-myo-inositol 4,5-bisphosphate (1-16:0, 2-16:1)  (cell envelope)
   Genes: MSS4 [YDR208W]
   Evidence: PMID 22345606
   Note: model.S(600,1552) curated (PR #222)

14. PI 4-P 5-kinase (1-16:1, 2-16:1), cell envelope, EC 2.7.1.68
   H+ + ATP + 1-phosphatidyl-1D-myo-inositol 4-phosphate (1-16:1, 2-16:1) => ADP + 1-phosphatidyl-1D-myo-inositol 4,5-bisphosphate (1-16:1, 2-16:1)  (cell envelope)
   Genes: MSS4 [YDR208W]
   Evidence: PMID 22345606
   Note: model.S(600,1553) curated (PR #222)

15. PI 4-P 5-kinase (1-18:0, 2-16:1), cell envelope, EC 2.7.1.68
   H+ + ATP + 1-phosphatidyl-1D-myo-inositol 4-phosphate (1-18:0, 2-16:1) => ADP + 1-phosphatidyl-1D-myo-inositol 4,5-bisphosphate (1-18:0, 2-16:1)  (cell envelope)
   Genes: MSS4 [YDR208W]
   Evidence: PMID 22345606
   Note: model.S(600,1554) curated (PR #222)

16. PI 4-P 5-kinase (1-18:1, 2-16:1), cell envelope, EC 2.7.1.68
   H+ + ATP + 1-phosphatidyl-1D-myo-inositol 4-phosphate (1-18:1, 2-16:1) => ADP + 1-phosphatidyl-1D-myo-inositol 4,5-bisphosphate (1-18:1, 2-16:1)  (cell envelope)
   Genes: MSS4 [YDR208W]
   Evidence: PMID 22345606
   Note: model.S(600,1555) curated (PR #222)

17. PI 4-P 5-kinase (1-16:0, 2-18:1), cell envelope, EC 2.7.1.68
   H+ + ATP + 1-phosphatidyl-1D-myo-inositol 4-phosphate (1-16:0, 2-18:1) => ADP + 1-phosphatidyl-1D-myo-inositol 4,5-bisphosphate (1-16:0, 2-18:1)  (cell envelope)
   Genes: MSS4 [YDR208W]
   Evidence: PMID 22345606
   Note: model.S(600,1556) curated (PR #222)

18. PI 4-P 5-kinase (1-16:1, 2-18:1), cell envelope, EC 2.7.1.68
   H+ + ATP + 1-phosphatidyl-1D-myo-inositol 4-phosphate (1-16:1, 2-18:1) => ADP + 1-phosphatidyl-1D-myo-inositol 4,5-bisphosphate (1-16:1, 2-18:1)  (cell envelope)
   Genes: MSS4 [YDR208W]
   Evidence: PMID 22345606
   Note: model.S(600,1557) curated (PR #222)

19. PI 4-P 5-kinase (1-18:0, 2-18:1), cell envelope, EC 2.7.1.68
   H+ + ATP + 1-phosphatidyl-1D-myo-inositol 4-phosphate (1-18:0, 2-18:1) => ADP + 1-phosphatidyl-1D-myo-inositol 4,5-bisphosphate (1-18:0, 2-18:1)  (cell envelope)
   Genes: MSS4 [YDR208W]
   Evidence: PMID 22345606
   Note: model.S(600,1558) curated (PR #222)

20. PI 4-P 5-kinase (1-18:1, 2-18:1), cell envelope, EC 2.7.1.68
   H+ + ATP + 1-phosphatidyl-1D-myo-inositol 4-phosphate (1-18:1, 2-18:1) => ADP + 1-phosphatidyl-1D-myo-inositol 4,5-bisphosphate (1-18:1, 2-18:1)  (cell envelope)
   Genes: MSS4 [YDR208W]
   Evidence: PMID 22345606
   Note: model.S(600,1559) curated (PR #222)

21. PI 3-P phosphatase (1-16:1, 2-18:1), ER membrane, EC 3.1.3.-
   H2O + 1-phosphatidyl-1D-myo-inositol 3-phosphate (1-16:1, 2-18:1) => 2 H+ + phosphate + 1-phosphatidyl-1D-myo-inositol (1-16:1, 2-18:1)  (endoplasmic reticulum membrane)
   Genes: SAC1 [YKL212W]
   Evidence: PMID 22345606
   Note: model.S(1281,1807) curated (PR #222)

22. PI 3,5-P2 phosphatase (1-16:1, 2-18:1), vacuolar membrane, EC 3.1.3.-
   H2O + 1-phosphatidyl-1D-myo-inositol 3,5-bisphosphate (1-16:1, 2-18:1) => phosphate + 2 H+ + 1-phosphatidyl-1D-myo-inositol 3-phosphate (1-16:1, 2-18:1)  (vacuolar membrane)
   Genes: FAB1 [YFR019W] and FIG4 [YNL325C] and ATG18 [YFR021W] and VAC7 [YNL054W] and VAC14 [YLR386W]
   Evidence: PMID 22345606
   Note: model.S(1658,1895) curated (PR #222)

Genes: INM2, INM1, INO1, PIS1, MSS4, SAC1, FAB1, FIG4, ATG18, VAC7, VAC14

Subsystem: Inositol phosphate metabolism